One subsystem of G2M07 (sirno/niche_expansion_data), a genome-scale metabolic model of an organism or community that the file does not name: 7 reactions and 8 genes.
The model file names no subsystems; reactions are grouped by the subsystem or pathway that their identifiers have in BiGG, VMH, KEGG or MetaCyc, so a group may be only a fragment of its pathway.

1. Alanine racemase, EC 5.1.1.1
   L-Alanine <-> D-Alanine  (cytosol)
   Genes: SEED_fig_6666666_304741_peg_1868

2. D-Amino acid dehydrogenase, EC 1.4.99.1
   D-Alanine + FAD + H2O -> FADH2 + Ammonium + Pyruvate  (cytosol)
   Genes: SEED_fig_6666666_304741_peg_1870

3. L-alanine transaminase, EC 2.6.1.2
   2-Oxoglutarate + L-Alanine <-> L-Glutamate + Pyruvate  (cytosol)
   Genes: SEED_fig_6666666_304741_peg_3111 or SEED_fig_6666666_304741_peg_603

4. Aspartate transaminase, EC 2.6.1.1
   2-Oxoglutarate + L-Aspartate <-> L-Glutamate + Oxaloacetate  (cytosol)
   Genes: SEED_fig_6666666_304741_peg_2060 or SEED_fig_6666666_304741_peg_3111

5. Aspartate semialdehyde dehydrogenase  irreversible, EC 1.2.1.11
   4-Phospho-L-aspartate + H+ + NADPH -> L-Aspartate 4-semialdehyde + NADP+ + Phosphate  (cytosol)
   Genes: SEED_fig_6666666_304741_peg_1815

6. L-asparaginase, EC 3.5.1.38
   L-Asparagine + H2O -> L-Aspartate + Ammonium  (cytosol)
   Genes: SEED_fig_6666666_304741_peg_1546

7. L-aspartate oxidase, EC 1.4.3.2
   L-Aspartate + H2O + O2 -> Hydrogen peroxide + Ammonium + Oxaloacetate  (cytosol)
   Genes: SEED_fig_6666666_304741_peg_2386

Genes: SEED_fig_6666666_304741_peg_1868, SEED_fig_6666666_304741_peg_3111, SEED_fig_6666666_304741_peg_603, SEED_fig_6666666_304741_peg_1815, SEED_fig_6666666_304741_peg_1546, SEED_fig_6666666_304741_peg_2386, SEED_fig_6666666_304741_peg_2060, SEED_fig_6666666_304741_peg_1870

Subsystem: Alanine and Aspartate Metabolism